One subsystem of Lactobacillus sunkii DSM 19904 (Tjmoutinho/Lactobacillus), a genome-scale metabolic model of Lentilactobacillus sunkii DSM 19904: 3 reactions and 1 gene.
The model file names no subsystems; reactions are grouped by the subsystem or pathway that their identifiers have in BiGG, VMH, KEGG or MetaCyc, so a group may be only a fragment of its pathway.

1. GTP 7,8-8,9-dihydrolase, EC 3.5.4.16
   H2O + GTP → Formate + H+ + 7,8-Dihydroneopterin 3'-triphosphate  (cytosol)
   Genes: 1423808_._3_._peg_._36

2. 1,4-dihydroxy-2-naphthoate octaprenyltransferase, EC 2.5.1.74
   1-4-Dihydroxy-2-naphthoate + Farnesylfarnesylgeraniol → CO2 + PPi + 2-Demethylmenaquinol 8  (cytosol)

3. S-adenosylmethione:2-demthylmenaquinole methyltransferase (menaquinone 8), EC 2.1.1.163
   S-Adenosyl-L-methionine + 2-Demethylmenaquinol 8 → S-Adenosyl-homocysteine + H+ + Menaquinol 8  (cytosol)

Subsystem: superpathway of chorismate metabolism